# Fatty acid metabolism - Bdellovibrio sp. NC01
KEGG pathway bdc01212
Organism: Bdellovibrio sp. NC01 (Prokaryotes > Bacteria > Bdellovibrionota > Bdellovibrio)
Projected from a reference pathway through KEGG orthologs, so not all of it need apply to this organism.
Class: Pathway map

[beta-Oxidation (module M00087, complete in this genome)]
(1) Palmitoyl-CoA => trans-Hexadec-2-enoyl-CoA. Palmitoyl-CoA + FAD <=> trans-Hexadec-2-enoyl-CoA + FADH2 (R01279, EC 1.3.99.-). Catalysed by acyl-CoA dehydrogenase: DOE51_10815.
(2) trans-Hexadec-2-enoyl-CoA <=> (S)-3-Hydroxyhexadecanoyl-CoA. (S)-3-Hydroxyhexadecanoyl-CoA <=> trans-Hexadec-2-enoyl-CoA + H2O (R04738, EC 4.2.1.17). Catalysed by 3-hydroxyacyl-CoA dehydrogenase / enoyl-CoA hydratase / 3-hydroxybutyryl-CoA epimerase: DOE51_08730.
(3) (S)-3-Hydroxyhexadecanoyl-CoA <=> 3-Oxopalmitoyl-CoA. (S)-3-Hydroxyhexadecanoyl-CoA + NAD+ <=> 3-Oxopalmitoyl-CoA + NADH + H+ (R04737, EC 1.1.1.35). Catalysed by 3-hydroxyacyl-CoA dehydrogenase / enoyl-CoA hydratase / 3-hydroxybutyryl-CoA epimerase: DOE51_08730.
(4) 3-Oxopalmitoyl-CoA <=> Tetradecanoyl-CoA + Acetyl-CoA. Tetradecanoyl-CoA + Acetyl-CoA <=> CoA + 3-Oxopalmitoyl-CoA (R03991, EC 2.3.1.16). Catalysed by acetyl-CoA acyltransferase: DOE51_08725.
(5) Tetradecanoyl-CoA => trans-Tetradec-2-enoyl-CoA. Tetradecanoyl-CoA + FAD <=> trans-Tetradec-2-enoyl-CoA + FADH2 (R03990, EC 1.3.99.-). Catalysed by acyl-CoA dehydrogenase: DOE51_10815.
(6) trans-Tetradec-2-enoyl-CoA <=> (S)-3-Hydroxytetradecanoyl-CoA. (S)-3-Hydroxytetradecanoyl-CoA <=> trans-Tetradec-2-enoyl-CoA + H2O (R04740, EC 4.2.1.17). Catalysed by 3-hydroxyacyl-CoA dehydrogenase / enoyl-CoA hydratase / 3-hydroxybutyryl-CoA epimerase: DOE51_08730.
(7) (S)-3-Hydroxytetradecanoyl-CoA <=> 3-Oxotetradecanoyl-CoA. (S)-3-Hydroxytetradecanoyl-CoA + NAD+ <=> 3-Oxotetradecanoyl-CoA + NADH (R04739, EC 1.1.1.35). Catalysed by 3-hydroxyacyl-CoA dehydrogenase / enoyl-CoA hydratase / 3-hydroxybutyryl-CoA epimerase: DOE51_08730.
(8) 3-Oxotetradecanoyl-CoA <=> Lauroyl-CoA + Acetyl-CoA. Lauroyl-CoA + Acetyl-CoA <=> CoA + 3-Oxotetradecanoyl-CoA (R03858, EC 2.3.1.16). Catalysed by acetyl-CoA acyltransferase: DOE51_08725.
(9) Lauroyl-CoA => 2-trans-Dodecenoyl-CoA. Lauroyl-CoA + FAD <=> 2-trans-Dodecenoyl-CoA + FADH2 (R03857, EC 1.3.99.-). Catalysed by acyl-CoA dehydrogenase: DOE51_10815.
(10) 2-trans-Dodecenoyl-CoA <=> (S)-3-Hydroxydodecanoyl-CoA. (S)-3-Hydroxydodecanoyl-CoA <=> 2-trans-Dodecenoyl-CoA + H2O (R04170, EC 4.2.1.17). Catalysed by 3-hydroxyacyl-CoA dehydrogenase / enoyl-CoA hydratase / 3-hydroxybutyryl-CoA epimerase: DOE51_08730.
(11) (S)-3-Hydroxydodecanoyl-CoA <=> 3-Oxododecanoyl-CoA. (S)-3-Hydroxydodecanoyl-CoA + NAD+ <=> 3-Oxododecanoyl-CoA + NADH + H+ (R04741, EC 1.1.1.35). Catalysed by 3-hydroxyacyl-CoA dehydrogenase / enoyl-CoA hydratase / 3-hydroxybutyryl-CoA epimerase: DOE51_08730.
(12) 3-Oxododecanoyl-CoA <=> Decanoyl-CoA + Acetyl-CoA. Decanoyl-CoA + Acetyl-CoA <=> CoA + 3-Oxododecanoyl-CoA (R04742, EC 2.3.1.16). Catalysed by acetyl-CoA acyltransferase: DOE51_08725.
(13) Decanoyl-CoA => trans-Dec-2-enoyl-CoA. Decanoyl-CoA + FAD <=> trans-Dec-2-enoyl-CoA + FADH2 (R04754, EC 1.3.99.-). Catalysed by acyl-CoA dehydrogenase: DOE51_10815.
(14) trans-Dec-2-enoyl-CoA <=> (S)-Hydroxydecanoyl-CoA. (S)-Hydroxydecanoyl-CoA <=> trans-Dec-2-enoyl-CoA + H2O (R04744, EC 4.2.1.17). Catalysed by 3-hydroxyacyl-CoA dehydrogenase / enoyl-CoA hydratase / 3-hydroxybutyryl-CoA epimerase: DOE51_08730.
(15) (S)-Hydroxydecanoyl-CoA <=> 3-Oxodecanoyl-CoA. Reaction R04743. No gene is listed for this step.
(16) 3-Oxodecanoyl-CoA <=> Octanoyl-CoA + Acetyl-CoA. Octanoyl-CoA + Acetyl-CoA <=> CoA + 3-Oxodecanoyl-CoA (R03778, EC 2.3.1.16). Catalysed by acetyl-CoA acyltransferase: DOE51_08725.
(17) Octanoyl-CoA => trans-Oct-2-enoyl-CoA. Octanoyl-CoA + FAD <=> trans-Oct-2-enoyl-CoA + FADH2 (R03777, EC 1.3.99.-). Catalysed by acyl-CoA dehydrogenase: DOE51_10815.
(18) trans-Oct-2-enoyl-CoA <=> (S)-3-Hydroxyoctanoyl-CoA. (S)-3-Hydroxyoctanoyl-CoA <=> trans-Oct-2-enoyl-CoA + H2O (R04746, EC 4.2.1.17). Catalysed by 3-hydroxyacyl-CoA dehydrogenase / enoyl-CoA hydratase / 3-hydroxybutyryl-CoA epimerase: DOE51_08730.
(19) (S)-3-Hydroxyoctanoyl-CoA <=> 3-Oxooctanoyl-CoA. (S)-3-Hydroxyoctanoyl-CoA + NAD+ <=> 3-Oxooctanoyl-CoA + NADH + H+ (R04745, EC 1.1.1.35). Catalysed by 3-hydroxyacyl-CoA dehydrogenase / enoyl-CoA hydratase / 3-hydroxybutyryl-CoA epimerase: DOE51_08730.
(20) 3-Oxooctanoyl-CoA <=> Hexanoyl-CoA + Acetyl-CoA. Hexanoyl-CoA + Acetyl-CoA <=> CoA + 3-Oxooctanoyl-CoA (R04747, EC 2.3.1.16). Catalysed by acetyl-CoA acyltransferase: DOE51_08725.
(21) Hexanoyl-CoA => trans-Hex-2-enoyl-CoA. Hexanoyl-CoA + FAD <=> trans-Hex-2-enoyl-CoA + FADH2 (R04751, EC 1.3.99.-). Catalysed by acyl-CoA dehydrogenase: DOE51_10815.
(22) trans-Hex-2-enoyl-CoA <=> (S)-Hydroxyhexanoyl-CoA. (S)-Hydroxyhexanoyl-CoA <=> trans-Hex-2-enoyl-CoA + H2O (R04749, EC 4.2.1.17). Catalysed by 3-hydroxyacyl-CoA dehydrogenase / enoyl-CoA hydratase / 3-hydroxybutyryl-CoA epimerase: DOE51_08730.
(23) (S)-Hydroxyhexanoyl-CoA <=> 3-Oxohexanoyl-CoA. (S)-Hydroxyhexanoyl-CoA + NAD+ <=> 3-Oxohexanoyl-CoA + NADH + H+ (R04748, EC 1.1.1.35). Catalysed by 3-hydroxyacyl-CoA dehydrogenase / enoyl-CoA hydratase / 3-hydroxybutyryl-CoA epimerase: DOE51_08730.
(24) 3-Oxohexanoyl-CoA <=> Butanoyl-CoA + Acetyl-CoA. Acetyl-CoA + Butanoyl-CoA <=> CoA + 3-Oxohexanoyl-CoA (R01177, EC 2.3.1.16, 2.3.1.9). Catalysed by acetyl-CoA C-acetyltransferase: DOE51_03775, DOE51_09885; acetyl-CoA acyltransferase: DOE51_08725.
(25) Butanoyl-CoA <=> Crotonoyl-CoA. Butanoyl-CoA + FAD <=> FADH2 + Crotonoyl-CoA (R01175, EC 1.3.99.-). Catalysed by acyl-CoA dehydrogenase: DOE51_10815.
(26) Crotonoyl-CoA <=> (S)-3-Hydroxybutanoyl-CoA. (S)-3-Hydroxybutanoyl-CoA <=> Crotonoyl-CoA + H2O (R03026, EC 4.2.1.17). Catalysed by 3-hydroxyacyl-CoA dehydrogenase / enoyl-CoA hydratase / 3-hydroxybutyryl-CoA epimerase: DOE51_08730.
(27) (S)-3-Hydroxybutanoyl-CoA <=> Acetoacetyl-CoA. (S)-3-Hydroxybutanoyl-CoA + NAD+ <=> Acetoacetyl-CoA + NADH + H+ (R01975, EC 1.1.1.35). Catalysed by 3-hydroxyacyl-CoA dehydrogenase / enoyl-CoA hydratase / 3-hydroxybutyryl-CoA epimerase: DOE51_08730.
(28) Acetoacetyl-CoA <=> Acetyl-CoA. 2 Acetyl-CoA <=> CoA + Acetoacetyl-CoA (R00238, EC 2.3.1.16, 2.3.1.9). Catalysed by acetyl-CoA C-acetyltransferase: DOE51_03775, DOE51_09885; acetyl-CoA acyltransferase: DOE51_08725.

[Fatty acid biosynthesis, initiation (module M00082, partly present)]
(1) Acetyl-CoA => Malonyl-CoA. ATP + Acetyl-CoA + HCO3- <=> ADP + Orthophosphate + Malonyl-CoA (R00742, EC 6.4.1.2). Catalysed by acetyl-CoA carboxylase, biotin carboxylase subunit: accC (DOE51_18925).
(2) Malonyl-CoA => Malonyl-[acyl-carrier protein]. Malonyl-CoA + Acyl-carrier protein <=> CoA + Malonyl-[acyl-carrier protein] (R01626, EC 2.3.1.39). Catalysed by [acyl-carrier-protein] S-malonyltransferase: fabD (DOE51_09545).
(3) From the substrate of step 1: Acetyl-CoA => Acetyl-[acyl-carrier protein]. Reaction R01624. No gene is listed for this step.
(4) Acetyl-[acyl-carrier protein] + Malonyl-[acyl-carrier protein] => Acetoacetyl-[acp]. Acetyl-[acyl-carrier protein] + Malonyl-[acyl-carrier protein] <=> Acetoacetyl-[acp] + CO2 + Acyl-carrier protein (R04355, EC 2.3.1.179). Catalysed by 3-oxoacyl-[acyl-carrier-protein] synthase II: fabF (DOE51_09530).
Alternative to steps 3-4: Acetyl-CoA + Malonyl-[acyl-carrier protein] => Acetoacetyl-[acp]. Acetyl-CoA + Malonyl-[acyl-carrier protein] <=> Acetoacetyl-[acp] + CoA + CO2 (R10707, EC 2.3.1.180). Catalysed by 3-oxoacyl-[acyl-carrier-protein] synthase III: DOE51_01250, DOE51_09550.

[Further reactions]
Acetoacetyl-[acp] => (3R)-3-Hydroxybutanoyl-[acyl-carrier protein]. (3R)-3-Hydroxybutanoyl-[acyl-carrier protein] + NADP+ <=> Acetoacetyl-[acp] + NADPH + H+ (R04533, EC 1.1.1.100). Catalysed by 3-oxoacyl-[acyl-carrier protein] reductase: DOE51_01255, DOE51_02175, fabG (DOE51_09540), DOE51_12650, DOE51_18060.
Butyryl-[acp] + Malonyl-[acyl-carrier protein] => 3-Oxohexanoyl-[acp]. Butyryl-[acp] + Malonyl-[acyl-carrier protein] <=> 3-Oxohexanoyl-[acp] + CO2 + Acyl-carrier protein (R04952, EC 2.3.1.179). Catalysed by 3-oxoacyl-[acyl-carrier-protein] synthase II: fabF.
3-Oxohexanoyl-[acp] => (3R)-3-Hydroxyhexanoyl-[acyl-carrier protein]. (3R)-3-Hydroxyhexanoyl-[acyl-carrier protein] + NADP+ <=> 3-Oxohexanoyl-[acp] + NADPH + H+ (R04953, EC 1.1.1.100). Catalysed by 3-oxoacyl-[acyl-carrier protein] reductase: DOE51_01255, DOE51_02175, fabG, DOE51_12650, DOE51_18060.
Hexanoyl-[acp] + Malonyl-[acyl-carrier protein] => 3-Oxooctanoyl-[acp]. Hexanoyl-[acp] + Malonyl-[acyl-carrier protein] <=> 3-Oxooctanoyl-[acp] + CO2 + Acyl-carrier protein (R04957, EC 2.3.1.179). Catalysed by 3-oxoacyl-[acyl-carrier-protein] synthase II: fabF.
3-Oxooctanoyl-[acp] => (3R)-3-Hydroxyoctanoyl-[acyl-carrier protein]. (3R)-3-Hydroxyoctanoyl-[acyl-carrier protein] + NADP+ <=> 3-Oxooctanoyl-[acp] + NADPH + H+ (R04536, EC 1.1.1.100). Catalysed by 3-oxoacyl-[acyl-carrier protein] reductase: DOE51_01255, DOE51_02175, fabG, DOE51_12650, DOE51_18060.
Octanoyl-[acp] + Malonyl-[acyl-carrier protein] => 3-Oxodecanoyl-[acp]. Octanoyl-[acp] + Malonyl-[acyl-carrier protein] <=> 3-Oxodecanoyl-[acp] + CO2 + Acyl-carrier protein (R04960, EC 2.3.1.179). Catalysed by 3-oxoacyl-[acyl-carrier-protein] synthase II: fabF.
3-Oxodecanoyl-[acp] => (3R)-3-Hydroxydecanoyl-[acyl-carrier protein]. (3R)-3-Hydroxydecanoyl-[acyl-carrier protein] + NADP+ <=> 3-Oxodecanoyl-[acp] + NADPH (R04534, EC 1.1.1.100). Catalysed by 3-oxoacyl-[acyl-carrier protein] reductase: DOE51_01255, DOE51_02175, fabG, DOE51_12650, DOE51_18060.
Decanoyl-[acp] + Malonyl-[acyl-carrier protein] => 3-Oxododecanoyl-[acp]. Decanoyl-[acp] + Malonyl-[acyl-carrier protein] <=> 3-Oxododecanoyl-[acp] + CO2 + Acyl-carrier protein (R04963, EC 2.3.1.179). Catalysed by 3-oxoacyl-[acyl-carrier-protein] synthase II: fabF.
3-Oxododecanoyl-[acp] => (3R)-3-Hydroxydodecanoyl-[acyl-carrier protein]. (3R)-3-Hydroxydodecanoyl-[acyl-carrier protein] + NADP+ <=> 3-Oxododecanoyl-[acp] + NADPH + H+ (R04964, EC 1.1.1.100). Catalysed by 3-oxoacyl-[acyl-carrier protein] reductase: DOE51_01255, DOE51_02175, fabG, DOE51_12650, DOE51_18060.
Dodecanoyl-[acyl-carrier protein] + Malonyl-[acyl-carrier protein] => 3-Oxotetradecanoyl-[acp]. Dodecanoyl-[acyl-carrier protein] + Malonyl-[acyl-carrier protein] <=> 3-Oxotetradecanoyl-[acp] + CO2 + Acyl-carrier protein (R04726, EC 2.3.1.179). Catalysed by 3-oxoacyl-[acyl-carrier-protein] synthase II: fabF.
3-Oxotetradecanoyl-[acp] => (3R)-3-Hydroxytetradecanoyl-[acyl-carrier protein]. (3R)-3-Hydroxytetradecanoyl-[acyl-carrier protein] + NADP+ <=> 3-Oxotetradecanoyl-[acp] + NADPH + H+ (R04566, EC 1.1.1.100). Catalysed by 3-oxoacyl-[acyl-carrier protein] reductase: DOE51_01255, DOE51_02175, fabG, DOE51_12650, DOE51_18060.
Tetradecanoyl-[acp] + Malonyl-[acyl-carrier protein] => 3-Oxohexadecanoyl-[acp]. Tetradecanoyl-[acp] + Malonyl-[acyl-carrier protein] <=> 3-Oxohexadecanoyl-[acp] + CO2 + Acyl-carrier protein (R04968, EC 2.3.1.179). Catalysed by 3-oxoacyl-[acyl-carrier-protein] synthase II: fabF.
3-Oxohexadecanoyl-[acp] => (3R)-3-Hydroxypalmitoyl-[acyl-carrier protein]. (3R)-3-Hydroxypalmitoyl-[acyl-carrier protein] + NADP+ <=> 3-Oxohexadecanoyl-[acp] + NADPH + H+ (R04543, EC 1.1.1.100). Catalysed by 3-oxoacyl-[acyl-carrier protein] reductase: DOE51_01255, DOE51_02175, fabG, DOE51_12650, DOE51_18060.
Hexadecanoic acid => Palmitoyl-CoA. ATP + Hexadecanoic acid + CoA <=> AMP + Palmitoyl-CoA + Diphosphate (R01280, EC 6.2.1.3). Catalysed by long-chain-fatty-acid---CoA ligase: DOE51_08565, DOE51_15745.
Hexadecanoyl-[acp] => 3-Oxostearoyl-[acp]. Hexadecanoyl-[acp] + Malonyl-[acyl-carrier protein] <=> 3-Oxostearoyl-[acp] + Acyl-carrier protein + CO2 (R07762, EC 2.3.1.179). Catalysed by 3-oxoacyl-[acyl-carrier-protein] synthase II: fabF.
3-Oxostearoyl-[acp] => (3R)-3-Hydroxyoctadecanoyl-[acyl-carrier protein]. 3-Oxostearoyl-[acp] + NADPH + H+ <=> (3R)-3-Hydroxyoctadecanoyl-[acyl-carrier protein] + NADP+ (R07763, EC 1.1.1.100). Catalysed by 3-oxoacyl-[acyl-carrier protein] reductase: DOE51_01255, DOE51_02175, fabG, DOE51_12650, DOE51_18060.
Links Stearoyl-CoA and Oleoyl-CoA. Stearoyl-CoA + 2 Ferrocytochrome b5 + Oxygen + 2 H+ <=> Oleoyl-CoA + 2 Ferricytochrome b5 + 2 H2O (R02222, EC 1.14.19.1). Catalysed by stearoyl-CoA desaturase (Delta-9 desaturase): DOE51_15360.

[Modules complete in this genome]
beta-Oxidation, acyl-CoA synthesis (M00086)
beta-Oxidation (M00087)
